Pathway: Vancomycin resistance - Paenibacillus sp. CAA11
KEGG pathway pacl01502
Organism: Paenibacillus sp. CAA11 (Prokaryotes > Bacteria > Bacilli > Paenibacillus)
Genes are placed on KEGG's reference pathway by orthology. The organism may not use every step.
Only part of this genome's gene assignments is listed here.
Class: Human Diseases > Drug resistance: antimicrobial

Genes
* DCC85_14815: UDP-N-acetylmuramoyl-tripeptide--D-alanyl-D-alanine ligase [K01929; EC 6.3.2.10]
* murG (DCC85_14795): undecaprenyldiphospho-muramoylpentapeptide beta-N-acetylglucosaminyltransferase [K02563; EC 2.4.1.227]
* DCC85_11170: D-Ala-D-Ala carboxypeptidase VanY [K07260; EC 3.4.17.14]
* DCC85_20560: peptidase M15 [K07260; EC 3.4.17.14]
